One subsystem of Lactobacillus rhamnosus strain L156.4 (Tjmoutinho/Lactobacillus), a genome-scale metabolic model of Lacticaseibacillus rhamnosus: 3 reactions and 4 genes.
The model file names no subsystems; reactions are grouped by the subsystem or pathway that their identifiers have in BiGG, VMH, KEGG or MetaCyc, so a group may be only a fragment of its pathway.

1. galactarate hydro-lyase (5-dehydro-4-deoxy-D-glucarate-forming), EC 4.2.1.42
   D-Mucic acid → H2O + 5-Dehydro-4-deoxy-D-glucarate  (cytosol)
   Genes: 47715_._248_._peg_._1800 or 47715_._248_._peg_._1841

2. L-ascorbate 6-phosphate lactonase, EC 3.1.1.-
   H2O + L-Ascorbate 6-phosphate → 3-keto-L-gulonate-6-phosphate  (cytosol)
   Genes: 47715_._248_._peg_._2749

3. rxn07493, EC 2.7.7.-, 2.7.7.69
   Phosphate + H+ + GDP-L-galactose ⇌ GDP + L-Galactose 1-phosphate  (cytosol)
   Genes: 47715_._248_._peg_._1122

Genes: 47715_._248_._peg_._1800, 47715_._248_._peg_._1841, 47715_._248_._peg_._2749, 47715_._248_._peg_._1122

Subsystem: Ascorbate and aldarate metabolism